De Novo Triacylglycerol Biosynthesis TG(24:0/18:3(9Z,12Z,15Z)/18:3(9Z,12Z,15Z)) (PW136551)

Organism: Mus musculus
Category: Metabolic
Propagated by homology from PW021403

Description:
A triglyceride (TG, triacylglycerol, TAG, or triacylglyceride) is an ester derived from glycerol and three fatty acids. Triglycerides are the main constituents of body fat in humans and other animals, as well as vegetable fat. They are also present in the blood to enable the bidirectional transference of adipose fat and blood glucose from the liver, and are a major component of human skin oils. (Wikipedia) De novo biosynthesis of triglycerides is also known as the phosphatidic acid pathway, and it is mainly associated with the liver and adipose tissue. All membrane-localized enzymes are coloured dark green in the image. First, dihydroxyacetone phosphate (or glycerone phosphate) from glycolysis is used by the cytosolic enzyme glycerol-3-phosphate dehydrogenase [NAD(+)] to synthesize sn-glycerol 3-phosphate. Second, the mitochondrial outer membrane enzyme glycerol-3-phosphate acyltransferase esterifies an acyl-group to the sn-1 position of sn-glycerol 3-phosphate to form 1-acyl-sn-glycerol 3-phosphate (lysophosphatidic acid or LPA). The next three steps are localized to the endoplasmic reticulum membrane. The enzyme 1-acyl-sn-glycerol-3-phosphate acyltransferase converts LPA into phosphatidic acid (1,2-diacyl-sn-glycerol 3-phosphate) by esterifying an acyl-group to the sn-2 position of the glycerol backbone. Next, magnesium-dependent phosphatidate phosphatase catalyzes the conversion of phosphatidic acid into diacylglycerol. Last, the enzyme diacylglycerol O-acyltransferase synthesizes triacylglycerol from diacylglycerol and a fatty acyl-CoA.

Reactions among these elements:
1. Dihydroxyacetone phosphate + NADH => Glycerol 3-phosphate + NAD; catalyst: Glycerol-3-phosphate dehydrogenase [NAD(+)], cytoplasmic (Gpd1)
2. Tetracosanoyl-CoA   + Glycerol 3-phosphate => Coenzyme A + LysoPA(24:0/0:0); catalyst: Glycerol-3-phosphate acyltransferase (Gpam)
3. LysoPA(24:0/0:0) + α-Linolenoyl-CoA => Coenzyme A + PA(24:0/18:3(9Z,12Z,15Z)); catalyst: 1-Acyl-sn-glycerol-3-phosphate acyltransferase
4. PA(24:0/18:3(9Z,12Z,15Z)) + Water => DG(24:0/18:3(9Z,12Z,15Z)/0:0) + Phosphate; catalyst: Phosphatidate phosphatase
5. DG(24:0/18:3(9Z,12Z,15Z)/0:0) + α-Linolenoyl-CoA => TG(24:0/18:3(9Z,12Z,15Z)/18:3(9Z,12Z,15Z)) + Coenzyme A; catalyst: Diacylglycerol O-acyltransferase

Proteins:
Glycerol-3-phosphate dehydrogenase [NAD(+)], cytoplasmic (Gpd1, P13707)

Metabolites:
Coenzyme A; DG(24:0/18:3(9Z,12Z,15Z)/0:0); Dihydroxyacetone phosphate; Glycerol 3-phosphate; Hydrogen Ion; LysoPA(24:0/0:0); NAD; NADH; PA(24:0/18:3(9Z,12Z,15Z)); Phosphate; Tetracosanoyl-CoA  ; TG(24:0/18:3(9Z,12Z,15Z)/18:3(9Z,12Z,15Z)); Water; α-Linolenoyl-CoA